Organism: Mus musculus
Category: Metabolic
Propagated by homology from PW035433

Summary
A triglyceride (TG, triacylglycerol, TAG, or triacylglyceride) is an ester derived from glycerol and three fatty acids. Triglycerides are the main constituents of body fat in humans and other animals, as well as vegetable fat. They are also present in the blood to enable the bidirectional transference of adipose fat and blood glucose from the liver, and are a major component of human skin oils. (Wikipedia) De novo biosynthesis of triglycerides is also known as the phosphatidic acid pathway, and it is mainly associated with the liver and adipose tissue. All membrane-localized enzymes are coloured dark green in the image. First, dihydroxyacetone phosphate (or glycerone phosphate) from glycolysis is used by the cytosolic enzyme glycerol-3-phosphate dehydrogenase [NAD(+)] to synthesize sn-glycerol 3-phosphate. Second, the mitochondrial outer membrane enzyme glycerol-3-phosphate acyltransferase esterifies an acyl-group to the sn-1 position of sn-glycerol 3-phosphate to form 1-acyl-sn-glycerol 3-phosphate (lysophosphatidic acid or LPA). The next three steps are localized to the endoplasmic reticulum membrane. The enzyme 1-acyl-sn-glycerol-3-phosphate acyltransferase converts LPA into phosphatidic acid (1,2-diacyl-sn-glycerol 3-phosphate) by esterifying an acyl-group to the sn-2 position of the glycerol backbone. Next, magnesium-dependent phosphatidate phosphatase catalyzes the conversion of phosphatidic acid into diacylglycerol. Last, the enzyme diacylglycerol O-acyltransferase synthesizes triacylglycerol from diacylglycerol and a fatty acyl-CoA.

Proteins
Glycerol-3-phosphate dehydrogenase [NAD(+)], cytoplasmic (Gpd1, P13707); Glycerol-3-phosphate dehydrogenase [NAD(+)], cytoplasmic (Gpd1, Q5DTS5); Glycerol-3-phosphate acyltransferase; 1-acyl-sn-glycerol-3-phosphate acyltransferase

Genes in the diagram
Gpam, Agpat1, Lpin1, Dgat1

Metabolites
Coenzyme A; DG(20:2(11Z,14Z)/14:1(9Z)/0:0); Dihydroxyacetone phosphate; Docosahexaenoyl-CoA; Eicosadienoyl-CoA; Glycerol 3-phosphate; Hydrogen Ion; LysoPA(20:2(11Z,14Z)/0:0); Myristoleoyl-CoA; NAD; NADH; PA(20:2(11Z,14Z)/14:1(9Z)); Phosphate; TG(20:2(11Z,14Z)/14:1(9Z)/22:6(4Z,7Z,10Z,13Z,16Z,19Z)); Water

Reactions among these elements
1. Dihydroxyacetone phosphate + NADH => Glycerol 3-phosphate + NAD; catalysed by Glycerol-3-phosphate dehydrogenase [NAD(+)], cytoplasmic (Gpd1)
2. Eicosadienoyl-CoA + Glycerol 3-phosphate => Coenzyme A + LysoPA(20:2(11Z,14Z)/0:0); catalysed by Glycerol-3-phosphate acyltransferase (Gpam)
3. LysoPA(20:2(11Z,14Z)/0:0) + Myristoleoyl-CoA => Coenzyme A + PA(20:2(11Z,14Z)/14:1(9Z)); catalysed by 1-Acyl-sn-glycerol-3-phosphate acyltransferase
4. PA(20:2(11Z,14Z)/14:1(9Z)) + Water => DG(20:2(11Z,14Z)/14:1(9Z)/0:0) + Phosphate; catalysed by Phosphatidate phosphatase
5. DG(20:2(11Z,14Z)/14:1(9Z)/0:0) + Docosahexaenoyl-CoA => TG(20:2(11Z,14Z)/14:1(9Z)/22:6(4Z,7Z,10Z,13Z,16Z,19Z)) + Coenzyme A; catalysed by Diacylglycerol O-acyltransferase

Pathway: De Novo Triacylglycerol Biosynthesis TG(20:2(11Z,14Z)/14:1(9Z)/22:6(4Z,7Z,10Z,13Z,16Z,19Z)) (PW142682)